One subsystem of 2014_09_15_model (marichards/methanococcus), a genome-scale metabolic model of an organism or community that the file does not name: 3 reactions and 8 genes.
The model file names no subsystems; reactions are grouped by the subsystem or pathway that their identifiers have in BiGG, VMH, KEGG or MetaCyc, so a group may be only a fragment of its pathway.

1. reduced ferredoxin:dinitrogen oxidoreductase (ATP-hydrolysing), EC 1.18.6.1
   16 H2O + 16 ATP + 4 Reducedferredoxin + N2 <-> 6 H + 16 Phosphate + 16 ADP + 2 NH3 + 4 Oxidizedferredoxin + H2  (cytosol)
   Genes: mmp0853 and mmp0856 and mmp0857 and mmp0858 and mmp0859 and mmp0860

2. carbamate hydro-lyase, EC 3.5.1.110, 4.2.1.104
   2 H + Carbamate <-> CO2 + NH3  (cytosol)

3. Carbonic acid hydro-lyase, EC 4.2.1.1
   CO2 + H2O -> H + H2CO3  (cytosol)
   Genes: mmp1299 or mmp0049

Genes: mmp0853, mmp0856, mmp0857, mmp0858, mmp0859, mmp0860, mmp1299, mmp0049

Subsystem: Nitrogen metabolism